BC (cumbof/muODE): glycerol-3-phosphate to fumarate electron transfer
Organism: an organism or community that the file does not name
7 reactions and 1 gene.

1. fumarate reductase (rxn08527_c0), EC 1.3.5.1
   Fumarate + Menaquinol 8 => Succinate + Menaquinone 8  (cytosol)
   Genes: CP022412_2_705

2. fumarate reductase complex (i.e. FRD, involved in anaerobic respiration, repressed in aerobic respiration) (rxn09272_c0), EC 1.3.5.1
   Succinate + Ubiquinone-8 => Fumarate + Ubiquinol-8  (cytosol)
   Genes: CP022412_2_705

3. fumarate reductase (rxn08528_c0), EC 1.3.5.1
   Fumarate + 2-Demethylmenaquinol 8 => Succinate + 2-Demethylmenaquinone 8  (cytosol)
   Genes: CP022412_2_705

4. Succinic dehydrogenase (rxn09417_c0), EC 1.3.5.1
   Succinate + Ubiquinone-6 => Fumarate + Ubiquinol-6  (cytosol)
   Genes: CP022412_2_705

5. fumarate reductase (rxn10619_c0), EC 1.3.5.1
   Fumarate + Menaquinol6 => Succinate + Menaquinone6  (cytosol)
   Genes: CP022412_2_705

6. succinate dehydrogenase (menaquinol 7:0 proton) (rxn13706_c0), EC 1.3.5.1
   Fumarate [cytosol] + mql7 [extracellular space] <=> Succinate [cytosol] + Menaquinone 7 [extracellular space]
   Genes: CP022412_2_705

7. succinate dehydrogenase (methylmenaquinol 7: 0proton) (rxn13707_c0), EC 1.3.5.1
   Fumarate [cytosol] + methymenaquinol 7 [extracellular space] => Succinate [cytosol] + methylmenaquinone 7 [extracellular space]
   Genes: CP022412_2_705